One subsystem of Lactobacillus plantarum strain FlyG11.1.2 (Tjmoutinho/Lactobacillus), a genome-scale metabolic model of Lactiplantibacillus plantarum: 3 reactions and 4 genes.
The model file names no subsystems; reactions are grouped by the subsystem or pathway that their identifiers have in BiGG, VMH, KEGG or MetaCyc, so a group may be only a fragment of its pathway.

- H2O + H+ + 2-Phenylacetamide <-> NH3 + PACT in the cytosol. 2-phenylacetamide amidohydrolase (EC 3.5.1.4), encoded by 1590_._614_._peg_._1293.
- NAD + CoA + Acetaldehyde <-> NADH + Acetyl-CoA + H+ in the cytosol. acetaldehyde:NAD+ oxidoreductase (CoA-acetylating) (EC 1.2.1.10), encoded by 1590_._614_._peg_._1442 or 1590_._614_._peg_._3199.
- 2-Oxoglutarate + L-Phenylalanine <-> L-Glutamate + Phenylpyruvate in the cytosol. L-Phenylalanine:2-oxoglutarate aminotransferase (EC 2.6.1.1, 2.6.1.5, 2.6.1.57), encoded by 1590_._614_._peg_._1887.

Genes: 1590_._614_._peg_._1293, 1590_._614_._peg_._1442, 1590_._614_._peg_._3199, 1590_._614_._peg_._1887

Subsystem: Phenylalanine metabolism